One subsystem of 1014.5 (emmamglass/ProbioticsAndWomensHealth), a genome-scale metabolic model of Weeksella virosa: 5 reactions and 3 genes.
The model file names no subsystems; reactions are grouped by the subsystem or pathway that their identifiers have in BiGG, VMH, KEGG or MetaCyc, so a group may be only a fragment of its pathway.
The model names genes by KEGG entries, such as wvi:Weevi_0515. These are probably homologs, not this organism's own genes.

- UDP-glucose <=> UDP-galactose in the cytosol. 4-epimerase (EC 5.1.3.2), encoded by wvi:Weevi_0515 or smus:C7J88_06585.
- D-Tagatose 6-phosphate + CTP <=> D-Tagatose 1,6-biphosphate + H+ + CDP in the cytosol. CTP:D-Tagatose 6-phosphate 1-phosphotransferase (EC 2.7.1.11), encoded by wvi:Weevi_1531.
- ITP + D-Tagatose 6-phosphate <=> H+ + IDP + D-Tagatose 1,6-biphosphate in the cytosol. ITP:D-Tagatose 6-phosphate 1-phosphotransferase (EC 2.7.1.11), encoded by wvi:Weevi_1531.
- UTP + D-Tagatose 6-phosphate <=> UDP + H+ + D-Tagatose 1,6-biphosphate in the cytosol. UTP:D-Tagatose 6-phosphate 1-phosphotransferase (EC 2.7.1.11), encoded by wvi:Weevi_1531.
- ATP + D-Tagatose 6-phosphate <=> ADP + H+ + D-Tagatose 1,6-biphosphate in the cytosol. ATP:D-tagatose-6-phosphate 1-phosphotransferase (EC 2.7.1.11, 2.7.1.144, 2.7.1.56), encoded by wvi:Weevi_1531.

Genes: wvi:Weevi_0515, smus:C7J88_06585, wvi:Weevi_1531

Subsystem: Galactose metabolism